One subsystem of EMBL GEMs Aster yellows witches broom phytoplasma AYWB, a genome-scale metabolic model of Aster yellows witches broom phytoplasma AYWB: 61 reactions and 8 genes.
The model file names no subsystems; reactions are grouped by the subsystem or pathway that their identifiers have in BiGG, VMH, KEGG or MetaCyc, so a group may be only a fragment of its pathway.

reaction | equation | compartment | EC | gene rule | PMID
2-acyl-glycerophospho-ethanolamine acyltransferase (n-C14:1) | 2-Acyl-sn-glycero-3-phosphoethanolamine (n-C14:1) + ATP + Tetradecenoate (n-C14:1) -> AMP + Phosphatidylethanolamine (ditetradec-7-enoyl, n-C14:1) + Diphosphate | cytosol | - | - | -
Diacylglycerol kinase (n-C18:0) | 1,2-Diacyl-sn-glycerol (dioctadecanoyl, n-C18:0) + ATP -> ADP + H+ + 1,2-dioctadecanoyl-sn-glycerol 3-phosphate | cytosol | - | - | -
CDP-diacylglycerol synthetase (n-C18:0) | CTP + H+ + 1,2-dioctadecanoyl-sn-glycerol 3-phosphate -> CDP-1,2-dioctadecanoylglycerol + Diphosphate | cytosol | 2.7.7.41 | WP_011412829.1 or WP_011412942.1 | -
Phosphatidylglycerol synthase (n-C18:0) | CDP-1,2-dioctadecanoylglycerol + Glycerol 3-phosphate -> CMP + H+ + Phosphatidylglycerophosphate (dioctadecanoyl, n-C18:0) | cytosol | 2.7.8.5 | WP_011412337.1 | -
Phosphatidylserine syntase (n-C18:0) | CDP-1,2-dioctadecanoylglycerol + L-Serine -> CMP + H+ + Phosphatidylserine (dioctadecanoyl, n-C18:0) | cytosol | 2.7.8.8 | WP_011412403.1 | -
Phosphatidylserine decarboxylase (n-C18:0) | H+ + Phosphatidylserine (dioctadecanoyl, n-C18:0) -> CO2 + Phosphatidylethanolamine (dioctadecanoyl, n-C18:0) | cytosol | 4.1.1.65 | WP_011412404.1 | -
Lysophospholipase L2 (2-acylglycerophosphotidate, n-C18:0) | 2-octadecanoyl-sn-glycerol 3-phosphate + H2O -> Glycerol 3-phosphate + 2 H+ + Octadecanoate (n-C18:0) | cytosol | 3.1.1.5 | - | -
Glycerol-3-phosphate acyltransferase (C12:0) | Dodecanoyl-ACP (n-C12:0ACP) + Glycerol 3-phosphate -> 1-dodecanoyl-sn-glycerol 3-phosphate + Acyl carrier protein | cytosol | 2.3.1.15 | WP_011412425.1 | -
1-tetradecanoyl-sn-glycerol 3-phosphate O-acyltransferase (n-C12:0) | 1-dodecanoyl-sn-glycerol 3-phosphate + Dodecanoyl-ACP (n-C12:0ACP) -> Acyl carrier protein + 1,2-didodecanoyl-sn-glycerol 3-phosphate | cytosol | 2.3.1.51 | WP_011412709.1 | -
CDP-diacylglycerol synthetase (n-C12:0) | CTP + H+ + 1,2-didodecanoyl-sn-glycerol 3-phosphate -> CDP-1,2-didodecanoylglycerol + Diphosphate | cytosol | 2.7.7.41 | WP_011412829.1 or WP_011412942.1 | -
Phosphatidylglycerol synthase (n-C12:0) | CDP-1,2-didodecanoylglycerol + Glycerol 3-phosphate -> CMP + H+ + Phosphatidylglycerophosphate (didodecanoyl, n-C12:0) | cytosol | 2.7.8.5 | WP_011412337.1 | -
Phosphatidylserine syntase (n-C12:0) | CDP-1,2-didodecanoylglycerol + L-Serine -> CMP + H+ + Phosphatidylserine (didodecanoyl, n-C12:0) | cytosol | 2.7.8.8 | WP_011412403.1 | -
Phosphatidylserine decarboxylase (n-C12:0) | H+ + Phosphatidylserine (didodecanoyl, n-C12:0) -> CO2 + Phosphatidylethanolamine (didodecanoyl, n-C12:0) | cytosol | 4.1.1.65 | WP_011412404.1 | -
Glycerol-3-phosphate acyltransferase (C14:0) | Glycerol 3-phosphate + Myristoyl-ACP (n-C14:0ACP) -> 1-tetradecanoyl-sn-glycerol 3-phosphate + Acyl carrier protein | cytosol | 2.3.1.15 | WP_011412425.1 | -
1-tetradecanoyl-sn-glycerol 3-phosphate O-acyltransferase (n-C14:0) | 1-tetradecanoyl-sn-glycerol 3-phosphate + Myristoyl-ACP (n-C14:0ACP) -> Acyl carrier protein + 1,2-ditetradecanoyl-sn-glycerol 3-phosphate | cytosol | 2.3.1.51 | WP_011412709.1 | -
CDP-diacylglycerol synthetase (n-C14:0) | CTP + H+ + 1,2-ditetradecanoyl-sn-glycerol 3-phosphate -> CDP-1,2-ditetradecanoylglycerol + Diphosphate | cytosol | 2.7.7.41 | WP_011412829.1 or WP_011412942.1 | -
Phosphatidylserine syntase (n-C14:0) | CDP-1,2-ditetradecanoylglycerol + L-Serine -> CMP + H+ + Phosphatidylserine (ditetradecanoyl, n-C14:0) | cytosol | - | WP_011412403.1 | -
Phosphatidylserine decarboxylase (n-C14:0) | H+ + Phosphatidylserine (ditetradecanoyl, n-C14:0) -> CO2 + Phosphatidylethanolamine (ditetradecanoyl, n-C14:0) | cytosol | - | WP_011412404.1 | -
Glycerol-3-phosphate acyltransferase (C16:0) | Glycerol 3-phosphate + Palmitoyl-ACP (n-C16:0ACP) -> 1-hexadecanoyl-sn-glycerol 3-phosphate + Acyl carrier protein | cytosol | 2.3.1.15 | WP_011412425.1 | -
1-hexadecanoyl-sn-glycerol 3-phosphate O-acyltransferase (n-C16:0) | 1-hexadecanoyl-sn-glycerol 3-phosphate + Palmitoyl-ACP (n-C16:0ACP) -> Acyl carrier protein + 1,2-dihexadecanoyl-sn-glycerol 3-phosphate | cytosol | 2.3.1.51 | WP_011412709.1 | -
CDP-diacylglycerol synthetase (n-C16:0) | CTP + H+ + 1,2-dihexadecanoyl-sn-glycerol 3-phosphate -> CDP-1,2-dihexadecanoylglycerol + Diphosphate | cytosol | 2.7.7.41 | WP_011412829.1 or WP_011412942.1 | -
Phosphatidylserine syntase (n-C16:0) | CDP-1,2-dihexadecanoylglycerol + L-Serine -> CMP + H+ + Phosphatidylserine (dihexadecanoyl, n-C16:0) | cytosol | 2.7.8.8 | WP_011412403.1 | -
Phosphatidylserine decarboxylase (n-C16:0) | H+ + Phosphatidylserine (dihexadecanoyl, n-C16:0) -> CO2 + Phosphatidylethanolamine (dihexadecanoyl, n-C16:0) | cytosol | 4.1.1.65 | WP_011412404.1 | -
Glycerol-3-phosphate acyltransferase (C16:1) | Glycerol 3-phosphate + Cis-hexadec-9-enoyl-[acyl-carrier protein] (n-C16:1) -> 1-hexadec-9-enoyl-sn-glycerol 3-phosphate + Acyl carrier protein | cytosol | 2.3.1.15 | WP_011412425.1 | -
1-hexadec-7-enoyl-sn-glycerol 3-phosphate O-acyltransferase (n-C16:1) | 1-hexadec-9-enoyl-sn-glycerol 3-phosphate + Cis-hexadec-9-enoyl-[acyl-carrier protein] (n-C16:1) -> Acyl carrier protein + 1,2-dihexadec-9-enoyl-sn-glycerol 3-phosphate | cytosol | 2.3.1.51 | WP_011412709.1 | -
CDP-diacylglycerol synthetase (n-C16:1) | CTP + H+ + 1,2-dihexadec-9-enoyl-sn-glycerol 3-phosphate -> CDP-1,2-dihexadec-9-enoylglycerol + Diphosphate | cytosol | 2.7.7.41 | WP_011412829.1 or WP_011412942.1 | -
Phosphatidylglycerol synthase (n-C16:1) | CDP-1,2-dihexadec-9-enoylglycerol + Glycerol 3-phosphate -> CMP + H+ + Phosphatidylglycerophosphate (dihexadec-9-enoyl, n-C16:1) | cytosol | 2.7.8.5 | WP_011412337.1 | -
Glycerol-3-phosphate acyltransferase (C18:0) | Glycerol 3-phosphate + Octadecanoyl-ACP (n-C18:0ACP) -> 1-octadecanoyl-sn-glycerol 3-phosphate + Acyl carrier protein | cytosol | 2.3.1.15 | WP_011412425.1 | -
1-octadecanoyl-sn-glycerol 3-phosphate O-acyltransferase (n-C18:0) | 1-octadecanoyl-sn-glycerol 3-phosphate + Octadecanoyl-ACP (n-C18:0ACP) -> Acyl carrier protein + 1,2-dioctadecanoyl-sn-glycerol 3-phosphate | cytosol | 2.3.1.51 | WP_011412709.1 | -
Glycerol-3-phosphate acyltransferase (C18:1) | Glycerol 3-phosphate + Cis-octadec-11-enoyl-[acyl-carrier protein] (n-C18:1) -> 1-octadec-11-enoyl-sn-glycerol 3-phosphate + Acyl carrier protein | cytosol | 2.3.1.15 | WP_011412425.1 | -
1-octadec-7-enoyl-sn-glycerol 3-phosphate O-acyltransferase (n-C18:1) | 1-octadec-11-enoyl-sn-glycerol 3-phosphate + Cis-octadec-11-enoyl-[acyl-carrier protein] (n-C18:1) -> Acyl carrier protein + 1,2-dioctadec-11-enoyl-sn-glycerol 3-phosphate | cytosol | 2.3.1.51 | WP_011412709.1 | -
CDP-diacylglycerol synthetase (n-C18:1) | CTP + H+ + 1,2-dioctadec-11-enoyl-sn-glycerol 3-phosphate -> CDP-1,2-dioctadec-11-enoylglycerol + Diphosphate | cytosol | 2.7.7.41 | WP_011412829.1 or WP_011412942.1 | -
Phosphatidylserine syntase (n-C18:1) | CDP-1,2-dioctadec-11-enoylglycerol + L-Serine -> CMP + H+ + Phosphatidylserine (dioctadec-11-enoyl, n-C18:1) | cytosol | 2.7.8.8 | WP_011412403.1 | -
Phosphatidylserine decarboxylase (n-C18:1) | H+ + Phosphatidylserine (dioctadec-11-enoyl, n-C18:1) -> CO2 + Phosphatidylethanolamine (dioctadec-11-enoyl, n-C18:1) | cytosol | 4.1.1.65 | WP_011412404.1 | -
Glycerol-3-phosphate dehydrogenase (NAD) | Glycerol 3-phosphate + NAD+ <-> Dihydroxyacetone phosphate + H+ + NADH | cytosol | 1.1.1.94 | WP_041639883.1 | -
2-acyl-glycerophospho-glycerol acyltransferase (n-C18:0) | 2-Acyl-sn-glycero-3-phosphoglycerol (n-C18:0) + ATP + Octadecanoate (n-C18:0) -> AMP + Phosphatidylglycerol (dioctadecanoyl, n-C18:0) + Diphosphate | cytosol | - | - | -
Lysophospholipase L2 (2-acylglycerophosphoglycerol, n-C12:0) | 2-Acyl-sn-glycero-3-phosphoglycerol (n-C12:0) + H2O -> Dodecanoate (n-C12:0) + Glycerophosphoglycerol + H+ | cytosol | - | - | -
2-acyl-glycerophospho-glycerol acyltransferase (n-C12:0) | 2-Acyl-sn-glycero-3-phosphoglycerol (n-C12:0) + ATP + Dodecanoate (n-C12:0) -> AMP + Phosphatidylglycerol (didodecanoyl, n-C12:0) + Diphosphate | cytosol | - | - | -
Glycerophosphodiester phosphodiesterase (Glycerophosphoglycerol) | Glycerophosphoglycerol + H2O -> Glycerol + Glycerol 3-phosphate + H+ | cytosol | 3.1.4.46 | - | -
Lysophospholipase L2 (2-acylglycerophosphoglycerol, n-C16:1) | 2-Acyl-sn-glycero-3-phosphoglycerol (n-C16:1) + H2O -> Glycerophosphoglycerol + H+ + Hexadecenoate (n-C16:1) | cytosol | - | - | -
Phosphatidylglycerol phosphate phosphatase (periplasm, n-C14:0) | H2O + Phosphatidylglycerophosphate (didodecanoyl, n-C12:0) -> Phosphatidylglycerol (didodecanoyl, n-C12:0) + Phosphate | periplasm | 3.1.3.27 | - | -
Phospholipase A1 (phosphatidylglycerol, n-C12:0) (periplasm) | H2O + Phosphatidylglycerol (didodecanoyl, n-C12:0) -> 2-Acyl-sn-glycero-3-phosphoglycerol (n-C12:0) + Dodecanoate (n-C12:0) + H+ | periplasm | - | - | -
Phosphatidylglycerol phosphate phosphatase (periplasm, n-C16:1) | H2O + Phosphatidylglycerophosphate (dihexadec-9-enoyl, n-C16:1) -> Phosphatidylglycerol (dihexadec-9-enoyl, n-C16:1) + Phosphate | periplasm | 3.1.3.27 | - | -
Phospholipase A1 (phosphatidylglycerol, n-C16:1) (periplasm) | H2O + Phosphatidylglycerol (dihexadec-9-enoyl, n-C16:1) -> 2-Acyl-sn-glycero-3-phosphoglycerol (n-C16:1) + H+ + Hexadecenoate (n-C16:1) | periplasm | - | - | -
Phosphatidylglycerol phosphate phosphatase (periplasm, n-C18:0) | H2O + Phosphatidylglycerophosphate (dioctadecanoyl, n-C18:0) -> Phosphatidylglycerol (dioctadecanoyl, n-C18:0) + Phosphate | periplasm | 3.1.3.27 | - | -
Cardiolipin synthase (periplasmic, n-C18:0) | 2 Phosphatidylglycerol (dioctadecanoyl, n-C18:0) <-> Cardiolipin (tetraoctadecanoyl, n-C18:0) + Glycerol | periplasm | - | - | -
Cardiolipin hydrolase (periplasm, n-C18:0) | Cardiolipin (tetraoctadecanoyl, n-C18:0) + H2O -> H+ + 1,2-dioctadecanoyl-sn-glycerol 3-phosphate + Phosphatidylglycerol (dioctadecanoyl, n-C18:0) | periplasm | - | - | -
Phosphatidate phosphatase (periplasmic, n-C18:0) | H2O + 1,2-dioctadecanoyl-sn-glycerol 3-phosphate -> 1,2-Diacyl-sn-glycerol (dioctadecanoyl, n-C18:0) + Phosphate | periplasm | - | - | -
Phospholipase A1 (phosphatidate, n-C18:0) (periplasm) | H2O + 1,2-dioctadecanoyl-sn-glycerol 3-phosphate -> 2-octadecanoyl-sn-glycerol 3-phosphate + Octadecanoate (n-C18:0) | periplasm | 3.1.1.32 | - | -
Phospholipase A1 (phosphatidylglycerol, n-C18:0) (periplasm) | H2O + Phosphatidylglycerol (dioctadecanoyl, n-C18:0) -> 2-Acyl-sn-glycero-3-phosphoglycerol (n-C18:0) + H+ + Octadecanoate (n-C18:0) | periplasm | - | - | -
Phospholipase A1 (phosphatidylethanolamine, n-C14:1) (periplasm) | H2O + Phosphatidylethanolamine (ditetradec-7-enoyl, n-C14:1) -> 2-Acyl-sn-glycero-3-phosphoethanolamine (n-C14:1) + H+ + Tetradecenoate (n-C14:1) | periplasm | - | - | -
Phospholipase A2 (phosphatidylethanolamine, n-C12:0) (periplasm) | H2O + Phosphatidylethanolamine (didodecanoyl, n-C12:0) -> 1-Acyl-sn-glycero-3-phosphoethanolamine (n-C12:0) + Dodecanoate (n-C12:0) + H+ | periplasm | - | - | -
Lysophospholipase L1 (2-acylglycerophosphoethanolamine, n-C12:0) (periplasm) | 1-Acyl-sn-glycero-3-phosphoethanolamine (n-C12:0) + H2O -> Dodecanoate (n-C12:0) + Sn-Glycero-3-phosphoethanolamine + H+ | periplasm | - | - | -
Phospholipase A2 (phosphatidylethanolamine, n-C14:0) (periplasm) | H2O + Phosphatidylethanolamine (ditetradecanoyl, n-C14:0) -> 1-Acyl-sn-glycero-3-phosphoethanolamine (n-C14:0) + H+ + Tetradecanoate (n-C14:0) | periplasm | - | - | -
Lysophospholipase L1 (2-acylglycerophosphoethanolamine, n-C14:0) (periplasm) | 1-Acyl-sn-glycero-3-phosphoethanolamine (n-C14:0) + H2O -> Sn-Glycero-3-phosphoethanolamine + H+ + Tetradecanoate (n-C14:0) | periplasm | - | - | -
Phospholipase A2 (phosphatidylethanolamine, n-C16:0) (periplasm) | H2O + Phosphatidylethanolamine (dihexadecanoyl, n-C16:0) -> 1-Acyl-sn-glycero-3-phosphoethanolamine (n-C16:0) + H+ + Hexadecanoate (n-C16:0) | periplasm | - | - | -
Lysophospholipase L1 (2-acylglycerophosphoethanolamine, n-C16:0) (periplasm) | 1-Acyl-sn-glycero-3-phosphoethanolamine (n-C16:0) + H2O -> Sn-Glycero-3-phosphoethanolamine + H+ + Hexadecanoate (n-C16:0) | periplasm | - | - | -
Phospholipase A2 (phosphatidylethanolamine, n-C18:0) (periplasm) | H2O + Phosphatidylethanolamine (dioctadecanoyl, n-C18:0) -> 1-Acyl-sn-glycero-3-phosphoethanolamine (n-C18:0) + H+ + Octadecanoate (n-C18:0) | periplasm | - | - | -
Lysophospholipase L1 (2-acylglycerophosphoethanolamine, n-C18:0) (periplasm) | 1-Acyl-sn-glycero-3-phosphoethanolamine (n-C18:0) + H2O -> Sn-Glycero-3-phosphoethanolamine + H+ + Octadecanoate (n-C18:0) | periplasm | - | - | -
Phospholipase A2 (phosphatidylethanolamine, n-C18:1) (periplasm) | H2O + Phosphatidylethanolamine (dioctadec-11-enoyl, n-C18:1) -> 1-Acyl-sn-glycero-3-phosphoethanolamine (n-C18:1) + H+ + Octadecenoate (n-C18:1) | periplasm | - | - | -
Lysophospholipase L1 (2-acylglycerophosphoethanolamine, n-C18:1) (periplasm) | 1-Acyl-sn-glycero-3-phosphoethanolamine (n-C18:1) + H2O -> Sn-Glycero-3-phosphoethanolamine + H+ + Octadecenoate (n-C18:1) | periplasm | - | - | -

Genes: WP_011412709.1, WP_011412829.1, WP_011412942.1, WP_011412425.1, WP_041639883.1, WP_011412337.1, WP_011412404.1, WP_011412403.1

Subsystem: Glycerophospholipid metabolism